# C5-Branched dibasic acid metabolism - Streptococcus pneumoniae 70585 (serotype 5)
KEGG pathway snm00660
Organism: Streptococcus pneumoniae 70585 (serotype 5) (Prokaryotes > Bacteria > Bacilli > Streptococcus)
Genes are placed on KEGG's reference pathway by orthology. The organism may not use every step.
Class: Metabolism > Carbohydrate metabolism

Reactions
- (R)-2-Methylmalate <=> 2-Methylmaleate. (R)-2-Methylmalate <=> 2-Methylmaleate + H2O (R03896, EC 4.2.1.35). Catalysed by 3-isopropylmalate/(R)-2-methylmalate dehydratase small subunit: SP70585_1318.
- 2-Methylmaleate <=> D-erythro-3-Methylmalate. 2-Methylmaleate + H2O <=> D-erythro-3-Methylmalate (R03898, EC 4.2.1.35). Catalysed by 3-isopropylmalate/(R)-2-methylmalate dehydratase small subunit: SP70585_1318.
- D-erythro-3-Methylmalate <=> 2-Oxobutanoate. 2-Oxobutanoate + CO2 + NADH + H+ <=> D-erythro-3-Methylmalate + NAD+ (R00994, EC 1.1.1.85). Catalysed by 3-isopropylmalate dehydrogenase: leuB (SP70585_1320).
- Pyruvate => (S)-2-Acetolactate. (S)-2-Acetolactate + CO2 <=> 2 Pyruvate (R00226, EC 2.2.1.6). Catalysed by acetolactate synthase I/II/III large subunit: ilvB (SP70585_0514); acetolactate synthase I/III small subunit: ilvN (SP70585_0515).
- (S)-2-Acetolactate => (R)-Acetoin. (S)-2-Acetolactate <=> (R)-Acetoin + CO2 (R02948, EC 4.1.1.5). Catalysed by acetolactate decarboxylase: budA (SP70585_1431).
